One subsystem of 568813.3 (emmamglass/Bacterial_Pathogens_GENRE_Database), a genome-scale metabolic model of Streptococcus suis SC84: 9 reactions and 15 genes.
The model file names no subsystems; reactions are grouped by the subsystem or pathway that their identifiers have in BiGG, VMH, KEGG or MetaCyc, so a group may be only a fragment of its pathway.
Gene identifiers with a prefix, such as ssb:SSUBM407_1746, appear to be sequence matches in KEGG and can belong to other species.

1. Undecaprenyl-diphosphate phosphohydrolase, EC 3.6.1.27
   Bactoprenyl diphosphate + H2O -> Undecaprenylphosphate + Phosphate + 2 H+  (cytosol)
   Genes: ssb:SSUBM407_1746 or ssb:SSUBM407_1579

2. Udpmurac(Oyl-L-Ala-D-Gamma-Glu-L-Lys-D-Ala-D-Ala):Undecaprenyl-Phosphate Phospho-N-Acetylmuramoyl-Pentapeptide-Transferase, EC 2.7.8.13
   UDPMurAc(oyl-L-Ala-D-gamma-Glu-L-Lys-D-Ala-D-Ala) + Undecaprenylphosphate <-> MurAc(oyl-L-Ala-D-gamma-Glu-L-Lys-D-Ala-D-Ala)-diphospho- undecaprenol + UMP  (cytosol)
   Genes: ssb:SSUBM407_1621

3. Udp-N-Acetylmuramoyl-L-Alanyl-Gamma-D-Glutamyl-Meso-2,6-Diaminopimeloyl-D-Alanyl-D-Alanine:Undecaprenyl-Phosphate Phospho-N-Acetylmuramoyl-Pentapeptide-Transferase, EC 2.7.8.13
   Undecaprenylphosphate + UDP-N-acetylmuramoyl-L-alanyl-D-glutamyl-6-carboxy-L-lysyl-D-alanyl- D-alanine <-> UMP + Undecaprenyl-diphospho-N-acetylmuramoyl-L-alanyl-D-glutamyl-meso-2-6-diaminopimeloyl-D-alanyl-D-alanine  (cytosol)
   Genes: ssb:SSUBM407_1621

4. Udp-N-Acetyl-D-Glucosamine:Undecaprenyl-Diphospho-N-Acetylmuramoyl-L-Alanyl-Gamma-D-Glutamyl-Meso-2,6-Diaminopimeloyl-D-Alanyl-D-Alanine 4-Beta-N-Acetylglucosaminlytransferase, EC 2.4.1.227
   Undecaprenyl-diphospho-N-acetylmuramoyl-L-alanyl-D-glutamyl-meso-2-6-diaminopimeloyl-D-alanyl-D-alanine + UDP-N-acetylglucosamine <-> Undecaprenyl-diphospho-N-acetylmuramoyl--N-acetylglucosamine-L-ala-D-glu-meso-2-6-diaminopimeloyl-D-ala-D-ala + UDP  (cytosol)
   Genes: ssb:SSUBM407_0418

5. Udp-N-Acetyl-D-Glucosamine:N-Acetyl-Alpha-D-Muramyl(Oyl-L-Ala-Gamma-D-Glu-L-Lys-D-Ala-D-Ala)-Diphosphoundecaprenol 4-Beta-N-Acetylglucosaminlytransferase, EC 2.4.1.227
   MurAc(oyl-L-Ala-D-gamma-Glu-L-Lys-D-Ala-D-Ala)-diphospho- undecaprenol + UDP-N-acetylglucosamine <-> Undecaprenyl-diphospho-N-acetylmuramoyl-(N-acetylglucosamine)-L-alanyl-gamma-D-glutamyl-L-lysyl-D-alanyl-D-alanine + UDP  (cytosol)
   Genes: ssb:SSUBM407_0418

6. [Poly-N-Acetyl-D-Glucosaminyl-(1->4)-(N-Acetyl-D-Muramoylpentapeptide)]-Diphosphoundecaprenol:[N-Acetyl-D-Glucosaminyl-(1->4)-N-Acetyl-D-Muramoylpentapeptide]-Diphosphoundecaprenol Polysaccharidetransferase, EC 2.4.1.129
   Bactoprenyl diphosphate -> Undecaprenyl-diphospho-N-acetylmuramoyl--N-acetylglucosamine-L-ala-D-glu-meso-2-6-diaminopimeloyl-D-ala-D-ala  (cytosol)
   Genes: awu:BEN71_12935 or sacg:FDZ84_12005 or cpy:Cphy_1337 or cwo:Cwoe_0016 or nde:NIDE3591 or ala:BFG52_05505

7. ATP:undecaprenol phosphotransferase, EC 2.7.1.66
   Undecaprenol + ATP -> ADP + H+ + Undecaprenylphosphate  (cytosol)
   Genes: ssb:SSUBM407_0563

8. Udp-N-Acetylmuramoyl-L-Alanyl-D-Glutamate:L-Lysine Gamma-Ligase (Adp-Forming), EC 6.3.2.7
   UDP-N-acetylmuramoyl-L-alanyl-D-glutamate + ATP + L-Lysine -> UDP-N-acetylmuramoyl-L-alanyl-D-glutamyl-L-lysine + ADP + Phosphate + H+  (cytosol)
   Genes: ssb:SSUBM407_1216

9. Udp-N-Acetylmuramoyl-L-Alanyl-D-Glutamyl-L-Lysine:Alanyl-D-Alanine Ligase (Adp-Forming), EC 6.3.2.10
   ATP + Ala-Ala + UDP-N-acetylmuramoyl-L-alanyl-D-glutamyl-L-lysine <-> UDP-N-acetylmuramoyl-L-alanyl-D-glutamyl-L-lysyl-D-alanyl-D-alanine + ADP + Phosphate + H+  (cytosol)
   Genes: slac:SKTS_14590 or ssb:SSUBM407_0607 or halk:CUU95_12670

Subsystem: Peptidoglycan biosynthesis